One subsystem of Fischerella-sp-NIES-3754 (paromita98/RECONSTRUCTION-OF-GENOME-SCALE-METABOLIC-MODEL), a genome-scale metabolic model of an organism or community that the file does not name: 3 reactions and 1 gene.

1. Acetate:CoA ligase (AMP-forming), EC 6.2.1.1
   ATP + CoA + Acetate -> PPi + H+ + AMP + Acetyl-CoA  (cytosol)
   Genes: NZ_AP017305_1_3701552_3703498

2. ATP:acetate adenylyltransferase, EC 6.2.1.1
   ATP + Acetate -> PPi + Acetyl adenylate  (cytosol)
   Genes: NZ_AP017305_1_3701552_3703498

3. acetyl adenylate:CoA acetyltransferase, EC 6.2.1.1
   CoA + Acetyl adenylate -> H+ + AMP + Acetyl-CoA  (cytosol)
   Genes: NZ_AP017305_1_3701552_3703498

Subsystem: acetate conversion to acetyl-CoA